BP (cumbof/muODE): (R)-cysteate degradation
Organism: an organism or community that the file does not name
7 reactions and 2 genes.

reaction | equation | compartment | EC | gene rule | PMID
rxn00260_c0: L-Aspartate:2-oxoglutarate aminotransferase | 2-Oxoglutarate + L-Aspartate <=> L-Glutamate + Oxaloacetate | cytosol | 2.6.1.1, 2.6.1.57, 2.6.1.27 | ABXX02000001_1_366 or ABXX02000001_1_416 | -
rxn00493_c0: L-Phenylalanine:2-oxoglutarate aminotransferase | 2-Oxoglutarate + L-Phenylalanine <=> L-Glutamate + Phenylpyruvate | cytosol | 2.6.1.1, 2.6.1.57, 2.6.1.27 | ABXX02000001_1_366 or ABXX02000001_1_416 | -
rxn00527_c0: L-Tyrosine:2-oxoglutarate aminotransferase | 2-Oxoglutarate + L-Tyrosine <=> L-Glutamate + p-hydroxyphenylpyruvate | cytosol | 2.6.1.1, 2.6.1.57, 2.6.1.27 | ABXX02000001_1_366 or ABXX02000001_1_416 | -
rxn00647_c0: L-Cysteine:2-oxoglutarate aminotransferase | 2-Oxoglutarate + L-Cysteine <=> L-Glutamate + Mercaptopyruvate | cytosol | 2.6.1.1, 2.6.1.57, 2.6.1.27 | ABXX02000001_1_366 or ABXX02000001_1_416 | -
rxn01757_c0: L-Cysteate:2-oxoglutarate aminotransferase | 2-Oxoglutarate + L-Cysteate <=> L-Glutamate + 3-Sulfopyruvate | cytosol | 2.6.1.1, 2.6.1.57, 2.6.1.27 | ABXX02000001_1_366 or ABXX02000001_1_416 | -
rxn01906_c0: 3-Sulfino-L-alanine:2-oxoglutarate aminotransferase | 2-Oxoglutarate + 3-Sulfinoalanine <=> L-Glutamate + 3-Sulfinopyruvate | cytosol | 2.6.1.1, 2.6.1.57, 2.6.1.27 | ABXX02000001_1_366 or ABXX02000001_1_416 | -
rxn15507_c0: L-erythro-4-Hydroxyglutamate:2-oxoglutarate aminotransferase | 2-Oxoglutarate + (2S,4R)-2-amino-4-hydroxypentanedioate <=> L-Glutamate + (2R)-2-hydroxy-4-oxopentanedioate | cytosol | 2.6.1.1, 2.6.1.57, 2.6.1.27 | ABXX02000001_1_366 or ABXX02000001_1_416 | -

Genes: ABXX02000001_1_366, ABXX02000001_1_416